A KEGG organism pathway
Organism: Streptococcus pneumoniae A026 (serotype 19F) (Prokaryotes > Bacteria > Bacilli > Streptococcus)
Projected from a reference pathway through KEGG orthologs, so not all of it need apply to this organism.

## Reaction sequence 1 (genes listed for only part of it)
1) GTP => Formamidopyrimidine nucleoside triphosphate. GTP + H2O <=> Formamidopyrimidine nucleoside triphosphate (R00428, EC 3.5.4.16). Catalysed by GTP cyclohydrolase IA: T308_01440.
2) Formamidopyrimidine nucleoside triphosphate => 2,5-Diaminopyrimidine nucleoside triphosphate. Formamidopyrimidine nucleoside triphosphate + H2O <=> 2,5-Diaminopyrimidine nucleoside triphosphate + Formate (R05046, EC 3.5.4.16). Catalysed by GTP cyclohydrolase IA: T308_01440.
3) 2,5-Diaminopyrimidine nucleoside triphosphate <=> 2,5-Diamino-6-(5'-triphosphoryl-3',4'-trihydroxy-2'-oxopentyl)-amino-4-oxopyrimidine (R05048, EC 3.5.4.16). Catalysed by GTP cyclohydrolase IA: T308_01440.
4) 2,5-Diamino-6-(5'-triphosphoryl-3',4'-trihydroxy-2'-oxopentyl)-amino-4-oxopyrimidine => 7,8-Dihydroneopterin 3'-triphosphate. 7,8-Dihydroneopterin 3'-triphosphate + H2O <=> 2,5-Diamino-6-(5'-triphosphoryl-3',4'-trihydroxy-2'-oxopentyl)-amino-4-oxopyrimidine (R04639, EC 3.5.4.16). Catalysed by GTP cyclohydrolase IA: T308_01440.
5) 7,8-Dihydroneopterin 3'-triphosphate => Dihydroneopterin phosphate. Reaction R04638. No gene is listed for this step.
6) Dihydroneopterin phosphate => 7,8-Dihydroneopterin. Reaction R04621. No gene is listed for this step.
7) 7,8-Dihydroneopterin => 6-(Hydroxymethyl)-7,8-dihydropterin. 7,8-Dihydroneopterin <=> Glycolaldehyde + 6-(Hydroxymethyl)-7,8-dihydropterin (R03504, EC 4.1.2.25). Catalysed by dihydroneopterin aldolase / 2-amino-4-hydroxy-6-hydroxymethyldihydropteridine diphosphokinase: T308_01445.
8) 6-(Hydroxymethyl)-7,8-dihydropterin => 6-Hydroxymethyl-7,8-dihydropterin diphosphate. ATP + 6-(Hydroxymethyl)-7,8-dihydropterin <=> AMP + 6-Hydroxymethyl-7,8-dihydropterin diphosphate (R03503, EC 2.7.6.3). Catalysed by dihydroneopterin aldolase / 2-amino-4-hydroxy-6-hydroxymethyldihydropteridine diphosphokinase: T308_01445.
9) From the product of step 7: 6-(Hydroxymethyl)-7,8-dihydropterin => Dihydropteroate. 6-(Hydroxymethyl)-7,8-dihydropterin + 4-Aminobenzoate <=> Dihydropteroate + H2O (R03066, EC 2.5.1.15). Catalysed by dihydropteroate synthase: T308_01430.
10) From the product of step 8: 6-Hydroxymethyl-7,8-dihydropterin diphosphate => Dihydropteroate. 6-Hydroxymethyl-7,8-dihydropterin diphosphate + 4-Aminobenzoate <=> Diphosphate + Dihydropteroate (R03067, EC 2.5.1.15). Catalysed by dihydropteroate synthase: T308_01430.
11) Dihydropteroate => Dihydrofolate. ATP + Dihydropteroate + L-Glutamate <=> ADP + Orthophosphate + Dihydrofolate (R02237, EC 6.3.2.12, 6.3.2.17). Catalysed by dihydrofolate synthase / folylpolyglutamate synthase: T308_00970, T308_01435.
12) Dihydrofolate <=> Tetrahydrofolate. Tetrahydrofolate + NAD+ <=> Dihydrofolate + NADH + H+ (R00936, EC 1.5.1.3). Catalysed by dihydrofolate reductase: T308_07160. Alternatively: Tetrahydrofolate + NADP+ <=> Dihydrofolate + NADPH + H+ (R00939, EC 1.5.1.3). Catalysed by dihydrofolate reductase: T308_07160.

## Further reactions
* GTP => 2,5-Diamino-6-(5-phospho-D-ribosylamino)pyrimidin-4(3H)-one. GTP + 4 H2O <=> Formate + 2,5-Diamino-6-(5-phospho-D-ribosylamino)pyrimidin-4(3H)-one + 2 Orthophosphate (R00425, EC 3.5.4.25). Catalysed by 3,4-dihydroxy 2-butanone 4-phosphate synthase / GTP cyclohydrolase II: T308_00805.
* 7-Cyano-7-carbaguanine => 7-Aminomethyl-7-carbaguanine. 7-Aminomethyl-7-carbaguanine + 2 NADP+ <=> 7-Cyano-7-carbaguanine + 2 NADPH + 2 H+ (R07605, EC 1.7.1.13). Catalysed by 7-cyano-7-deazaguanine reductase: T308_08035.
* Dihydrofolate <=> Folate. Dihydrofolate + NAD+ <=> Folate + NADH + H+ (R02235, EC 1.5.1.3). Catalysed by dihydrofolate reductase: T308_07160.
* Folate => Tetrahydrofolate. Tetrahydrofolate + 2 NAD+ <=> Folate + 2 NADH + 2 H+ (R00937, EC 1.5.1.3). Catalysed by dihydrofolate reductase: T308_07160.
* Tetrahydrofolate <=> THF-L-glutamate. ATP + Tetrahydrofolate + L-Glutamate <=> ADP + Orthophosphate + THF-L-glutamate (R00942, EC 6.3.2.17). Catalysed by dihydrofolate synthase / folylpolyglutamate synthase: T308_00970, T308_01435.
* Folate => Tetrahydrofolate. Tetrahydrofolate + 2 NADP+ <=> Folate + 2 NADPH + 2 H+ (R00940, EC 1.5.1.3). Catalysed by dihydrofolate reductase: T308_07160.
* Dihydrofolate <=> Folate. Dihydrofolate + NADP+ <=> Folate + NADPH + H+ (R02236, EC 1.5.1.3). Catalysed by dihydrofolate reductase: T308_07160.
* 7,8-Dihydrobiopterin => Tetrahydrobiopterin. Tetrahydrobiopterin + NADP+ <=> 7,8-Dihydrobiopterin + NADPH + H+ (R11765, EC 1.5.1.3). Catalysed by dihydrofolate reductase: T308_07160.
* Chorismate => 4-Amino-4-deoxychorismate. Chorismate + L-Glutamine <=> 4-Amino-4-deoxychorismate + L-Glutamate (R01716, EC 2.6.1.85). Catalysed by para-aminobenzoate synthetase / 4-amino-4-deoxychorismate lyase: T308_03140.
* 4-Amino-4-deoxychorismate => 4-Aminobenzoate. 4-Amino-4-deoxychorismate <=> 4-Aminobenzoate + Pyruvate (R05553, EC 4.1.3.38). Catalysed by para-aminobenzoate synthetase / 4-amino-4-deoxychorismate lyase: T308_03140.
* THF-polyglutamate <=> THF-polyglutamate. ATP + THF-polyglutamate(n) + L-Glutamate <=> ADP + Orthophosphate + THF-polyglutamate(n+1) (R04241, EC 6.3.2.17). Catalysed by dihydrofolate synthase / folylpolyglutamate synthase: T308_00970, T308_01435.

Name of this pathway: Folate biosynthesis - Streptococcus pneumoniae A026 (serotype 19F)
KEGG pathway spnn00790
Class: Metabolism > Metabolism of cofactors and vitamins
